Carboxydothermus hydrogenoformans Z-2901 (ModelSEED/ProjectNotebooks): Amino sugar and nucleotide sugar metabolism
Organism: Carboxydothermus hydrogenoformans
8 reactions and 8 genes.
The model file names no subsystems; reactions are grouped by the subsystem or pathway that their identifiers have in BiGG, VMH, KEGG or MetaCyc, so a group may be only a fragment of its pathway.

- D-Glucosamine1-phosphate <=> D-Glucosamine phosphate in the cytosol. D-Glucosamine 1-phosphate 1,6-phosphomutase (EC 5.4.2.10), encoded by peg_1696.
- D-Glucosamine1-phosphate + Acetyl-CoA => H+ + CoA + N-Acetyl-D-glucosamine1-phosphate in the cytosol. Acetyl-CoA:D-glucosamine-1-phosphate N-acetyltransferase (EC 2.3.1.157), encoded by peg_1011.
- UTP + N-Acetyl-D-glucosamine1-phosphate <=> UDP-N-acetylglucosamine + PPi in the cytosol. UTP:N-acetyl-alpha-D-glucosamine-1-phosphate uridylyltransferase (EC 2.7.7.23), encoded by peg_1011.
- UDP-N-acetylglucosamine + H2O <=> N-Acetyl-D-mannosamine + UDP in the cytosol. UDP-N-acetyl-D-glucosamine 2-epimerase (EC 3.2.1.183, 5.1.3.14), encoded by peg_1821.
- UDP-N-acetylglucosamine <=> UDP-N-acetyl-D-galactosamine in the cytosol. UDP-N-acetyl-D-glucosamine 4-epimerase (EC 5.1.3.2, 5.1.3.7), encoded by peg_78 or peg_799.
- UDP-N-acetylglucosamine <=> UDP-N-acetyl-D-mannosamine in the cytosol. UDP-N-acetyl-D-glucosamine 2-epimerase (EC 5.1.3.14), encoded by peg_1821.
- UDP-N-acetylglucosamine + Phosphoenolpyruvate <=> H+ + UDP-N-acetylglucosamine enolpyruvate + Phosphate in the cytosol. Phosphoenolpyruvate:UDP-N-acetyl-D-glucosamine (EC 2.5.1.7), encoded by peg_1809 or peg_1854.
- H+ + UDP-N-acetylglucosamine enolpyruvate + NADPH => UDP-MurNAc + NADP in the cytosol. UDP-N-acetylmuramate:NADP+ oxidoreductase (EC 1.1.1.158, 1.3.1.98), encoded by peg_1855.